Fructose and mannose metabolism in Streptococcus pyogenes serotype M4 (strain MGAS10750)
Subsystem of Path2Models BMID000000140608, a genome-scale metabolic model of Streptococcus pyogenes serotype M4 (strain MGAS10750). It holds 15 reactions and 23 genes.
The model assigns no subsystems; reactions are grouped by the KEGG pathway of their KEGG reaction, so a group may be only a fragment of its pathway. Arrows are two-way because the pipeline did not curate directions.

1. D-fructose-1,6-bisphosphate D-glyceraldehyde-3-phosphate-lyase (glycerone-phosphate-forming), EC 4.1.2.13
   D-fructofuranose 1,6-bisphosphate(4-) ⇌ D-glyceraldehyde 3-phosphate + glycerone phosphate  (intracellular)
   Genes: MGAS10750_Spy1663 or MetaCyc_GI3S_1731_MONOMER

2. D-glyceraldehyde-3-phosphate aldose-ketose-isomerase, EC 5.3.1.1
   glycerone phosphate ⇌ D-glyceraldehyde 3-phosphate  (intracellular)
   Genes: MGAS10750_Spy0528 or MetaCyc_GI3S_579_MONOMER

3. D-Fructose 1-phosphate D-glyceraldehyde-3-phosphate-lyase, EC 4.1.2.13
   D-glyceraldehyde + glycerone phosphate ⇌ D-fructofuranose 1-phosphate(2-)  (intracellular)
   Genes: MGAS10750_Spy1663 or MetaCyc_GI3S_1731_MONOMER

4. Protein-N(pai)-phosphohistidine:sugar N(pai)-phosphotransferase, EC 2.7.1.69
   2 H(+) + Protein histidine + D-fructofuranose 1-phosphate(2-) ⇌ beta-D-fructofuranose + Protein N(pi)-phospho-L-histidine  (intracellular)
   Genes: MGAS10750_Spy0753

5. Protein-N(pai)-phosphohistidine:sugar N(pai)-phosphotransferase, EC 2.7.1.69
   2 H(+) + D-mannopyranose 6-phosphate(2-) + Protein histidine ⇌ D-mannopyranose + Protein N(pi)-phospho-L-histidine  (intracellular)
   Genes: MGAS10750_Spy0931 or MGAS10750_Spy0932 or MGAS10750_Spy0933 or MGAS10750_Spy0934 or MGAS10750_Spy1538 or MGAS10750_Spy1539 or MGAS10750_Spy1540

6. ATP:D-mannose 6-phosphotransferase, EC 2.7.1.1, 2.7.1.7
   H(+) + D-mannopyranose 6-phosphate(2-) + ADP ⇌ D-mannopyranose + ATP  (intracellular)
   Genes: MGAS10750_Spy0931 or MGAS10750_Spy0932 or MGAS10750_Spy0933 or MGAS10750_Spy0934 or MGAS10750_Spy1538 or MGAS10750_Spy1539 or MGAS10750_Spy1540

7. ATP:D-fructose 6-phosphotransferase, EC 2.7.1.1, 2.7.1.4
   H(+) + ADP + beta-D-fructofuranose 6-phosphate(2-) ⇌ beta-D-fructofuranose + ATP  (intracellular)
   Genes: MGAS10750_Spy1598 or MetaCyc_GI3S_1666_MONOMER

8. ATP:D-fructose 1-phosphotransferase, EC 2.7.1.3
   H(+) + ADP + D-fructofuranose 1-phosphate(2-) ⇌ beta-D-fructofuranose + ATP  (intracellular)
   Genes: MGAS10750_Spy0753

9. ATP:D-fructose-1-phosphate 6-phosphotransferase, EC 2.7.1.56
   H(+) + D-fructofuranose 1,6-bisphosphate(4-) + ADP ⇌ ATP + D-fructofuranose 1-phosphate(2-)  (intracellular)
   Genes: MGAS10750_Spy0752 or MetaCyc_GI3S_804_MONOMER

10. ATP:D-fructose-6-phosphate 1-phosphotransferase, EC 2.7.1.11
   H(+) + D-fructofuranose 1,6-bisphosphate(4-) + ADP ⇌ ATP + beta-D-fructofuranose 6-phosphate(2-)  (intracellular)
   Genes: MGAS10750_Spy1139 or MetaCyc_GI3S_1194_MONOMER

11. D-mannose-6-phosphate aldose-ketose-isomerase, EC 5.3.1.8
   beta-D-fructofuranose 6-phosphate(2-) ⇌ D-mannopyranose 6-phosphate(2-)  (intracellular)
   Genes: MGAS10750_Spy1597 or MetaCyc_GI3S_1665_MONOMER

12. D-mannose 6-phosphate 1,6-phosphomutase, EC 5.4.2.8
   alpha-D-mannose 1-phosphate(2-) ⇌ D-mannopyranose 6-phosphate(2-)  (intracellular)
   Genes: MetaCyc_GI3S_970_MONOMER

13. D-Fructose-1,6-bisphosphate 1-phosphohydrolase, EC 3.1.3.11
   H2O + D-fructofuranose 1,6-bisphosphate(4-) ⇌ beta-D-fructofuranose 6-phosphate(2-) + phosphate  (intracellular)
   Genes: MGAS10750_Spy1139 or MetaCyc_GI3S_1643_MONOMER

14. diphosphate:D-fructose-6-phosphate 1-phosphotransferase, EC 2.7.1.90
   H(+) + D-fructofuranose 1,6-bisphosphate(4-) + phosphate ⇌ diphosphate(3-) + beta-D-fructofuranose 6-phosphate(2-)  (intracellular)
   Genes: MGAS10750_Spy1139 or MetaCyc_GI3S_1194_MONOMER

15. GTP:alpha-D-mannose-1-phosphate guanylyltransferase, EC 2.7.7.13
   H(+) + GTP + alpha-D-mannose 1-phosphate(2-) ⇌ diphosphate(3-) + GDP-alpha-D-mannose  (intracellular)
   Genes: MetaCyc_GI3S_415_MONOMER

Genes: MGAS10750_Spy1663, MetaCyc_GI3S_1731_MONOMER, MGAS10750_Spy0528, MetaCyc_GI3S_579_MONOMER, MGAS10750_Spy1139, MetaCyc_GI3S_1194_MONOMER, MGAS10750_Spy0753, MGAS10750_Spy0931, MGAS10750_Spy0932, MGAS10750_Spy0933, MGAS10750_Spy0934, MGAS10750_Spy1538, MGAS10750_Spy1539, MGAS10750_Spy1540, MGAS10750_Spy1598, MetaCyc_GI3S_1666_MONOMER, MGAS10750_Spy1597, MetaCyc_GI3S_1665_MONOMER, MGAS10750_Spy0752, MetaCyc_GI3S_804_MONOMER, MetaCyc_GI3S_1643_MONOMER, MetaCyc_GI3S_415_MONOMER, MetaCyc_GI3S_970_MONOMER